Other Amino Acid Metabolism in Saccharomyces cerevisiae S288C
Subsystem of iMM904_NADcorrected_1127_FTHFLm (tlawrence3/Tasmanian-Devil), a genome-scale metabolic model of Saccharomyces cerevisiae S288C. It holds 7 reactions and 10 genes.

reaction | equation | compartment | EC | gene rule | PMID
N acetylputrescine oxygen oxireductase deaminating | N_Acetylputrescine + H2O + O2 -> Hydrogen_peroxide + N4_Acetylaminobutanal + Ammonium | cytoplasm | 1.4.3.4 | - | -
glutathione peridoxase | 2 Reduced_glutathione + Hydrogen_peroxide <-> Oxidized_glutathione + 2 H2O | cytoplasm | - | GRX2 or GRX1 or GPX2 or HYR1 or GPX1 | -
glutathione oxidoreductase | Oxidized_glutathione + H + Nicotinamide adenine dinucleotide phosphate reduced -> 2 Reduced_glutathione + NADP+ | cytoplasm | - | (GLR1 and GRX2) or (GLR1 and GRX1) or (GLR1 and GRX3) or (GLR1 and GRX4) | -
N4 AcetylaminobutanalNAD oxidoreductase | H2O + N4_Acetylaminobutanal + NAD+ -> 4_Acetamidobutanoate + 2 H + Nicotinamide adenine dinucleotide reduced | cytoplasm | 1.2.1.3 | - | -
4 acetamidobutyrate deacetylase | 4_Acetamidobutanoate + H2O -> 4_Aminobutanoate + Acetate | cytoplasm | 3.5.1.63 | - | -
gamma glutamylcysteine synthetase | ATP + L_Cysteine + L_Glutamate -> ADP + gamma L Glutamyl L cysteine + H + Phosphate | cytoplasm | 6.3.2.2 | GSH1 | -
glutathione synthetase | ATP + gamma L Glutamyl L cysteine + Glycine -> ADP + Reduced_glutathione + H + Phosphate | cytoplasm | 6.3.2.3 | GSH2 | -

Genes: GSH1, GLR1, GRX2, GRX1, GRX3, GRX4, GPX2, HYR1, GPX1, GSH2